Model Exported from COBRA Toolbox (emilpaulitz/PCM): MetaCyc:glycolysis IV
Organism: Arabidopsis thaliana
9 reactions and 28 genes.

1. 2-phospho-D-glycerate hydro-lyase (phosphoenolpyruvate-forming) (R00658), EC 4.2.1.11
   2-Phosphoglycerate ⇌ H2O, water + Phosphoenolpyruvate  (chloroplast)
   Genes: KIW84_010695 or lcl_JAMSHJ010000001.1_prot_KAI5441328.1_1004

2. D-glyceraldehyde 3-phosphate:NADP+ oxidoreductase (R01058), EC 1.2.1.9, 1.2.1.90
   H2O, water + NADP+ + Glyceraldehyde 3-phosphate → NADPH + 2 H+, proton + 3-Phosphoglycerate  (chloroplast)
   Note: Imported from aragem model, gpr from Uniprot

3. ATP:D-fructose-6-phosphate 1-phosphotransferase (R00756), EC 2.7.1.11
   Adenosine 5-triphosphate + H+, proton + D-Fructose 6-phosphate → Adenosine 5-diphosphate + Fructose 1,6-bisphosphate  (chloroplast)
   Genes: KIW84_023017 or KIW84_043441 or KIW84_064640 or lcl_JAMSHJ010000004.1_prot_KAI5419269.1_4945 or lcl_JAMSHJ010000006.1_prot_KAI5399357.1_6711

4. ATP:3-phospho-D-glycerate 1-phosphotransferase (R01512), EC 2.7.2.3
   Adenosine 5-triphosphate + 3-Phosphoglycerate ⇌ Adenosine 5-diphosphate + 3-Phospho-D-glyceroyl phosphate  (chloroplast)
   Genes: KIW84_010283 or lcl_JAMSHJ010000001.1_prot_KAI5440752.1_428 or lcl_JAMSHJ010000001.1_prot_KAI5440753.1_429 or lcl_JAMSHJ010000001.1_prot_KAI5440754.1_430

5. Pyr kinase (PyrK_h), EC 2.7.1.40
   Adenosine 5-diphosphate + Phosphoenolpyruvate + H+, proton → Adenosine 5-triphosphate + Pyruvate  (chloroplast)
   Genes: (lcl_JAMSHJ010000001.1_prot_KAI5443860.1_3535 and lcl_JAMSHJ010000006.1_prot_KAI5397783.1_5136) or (lcl_JAMSHJ010000006.1_prot_KAI5397783.1_5136 and lcl_JAMSHJ010000001.1_prot_KAI5443859.1_3536)

6. D-glyceraldehyde-3-phosphate:NAD+ oxidoreductase (phosphorylating) (R01061), EC 1.2.1.12, 1.2.1.59
   NAD+ + Orthophosphate + Glyceraldehyde 3-phosphate ⇌ NADH + H+, proton + 3-Phospho-D-glyceroyl phosphate  (chloroplast)
   Genes: lcl_JAMSHJ010000001.1_prot_KAI5440765.1_441 or lcl_JAMSHJ010000003.1_prot_KAI5425601.1_1991

7. D-fructose-1,6-bisphosphate D-glyceraldehyde-3-phosphate-lyase (glycerone-phosphate-forming) (R01068), EC 4.1.2.13
   Fructose 1,6-bisphosphate ⇌ 4 H+, proton + Dihydroxyacetone phosphate + Glyceraldehyde 3-phosphate  (chloroplast)
   Genes: KIW84_065976 or KIW84_074187 or KIW84_074188 or lcl_JAMSHJ010000006.1_prot_KAI5401327.1_8680 or lcl_JAMSHJ010000007.1_prot_KAI5388394.1_5990 or lcl_JAMSHJ010000007.1_prot_KAI5388395.1_5992 or lcl_JAMSHJ010000007.1_prot_KAI5388396.1_5991

8. D-glyceraldehyde-3-phosphate aldose-ketose-isomerase (R01015), EC 5.3.1.1
   Glyceraldehyde 3-phosphate ⇌ Dihydroxyacetone phosphate  (chloroplast)
   Genes: KIW84_031555 or lcl_JAMSHJ010000003.1_prot_KAI5425780.1_2170

9. D-phosphoglycerate 2,3-phosphomutase (R01518), EC 5.4.2.11, 5.4.2.12
   2-Phosphoglycerate ⇌ 3-Phosphoglycerate  (chloroplast)
   Genes: lcl_JAMSHJ010000005.1_prot_KAI5407947.1_5741 or lcl_JAMSHJ010000005.1_prot_KAI5407948.1_5740 or lcl_JAMSHJ010000007.1_prot_KAI5384409.1_2005

Genes: KIW84_010695, lcl_JAMSHJ010000001.1_prot_KAI5441328.1_1004, KIW84_023017, KIW84_043441, KIW84_064640, lcl_JAMSHJ010000004.1_prot_KAI5419269.1_4945, lcl_JAMSHJ010000006.1_prot_KAI5399357.1_6711, KIW84_031555, lcl_JAMSHJ010000003.1_prot_KAI5425780.1_2170, lcl_JAMSHJ010000001.1_prot_KAI5440765.1_441, lcl_JAMSHJ010000003.1_prot_KAI5425601.1_1991, KIW84_065976, KIW84_074187, KIW84_074188, lcl_JAMSHJ010000006.1_prot_KAI5401327.1_8680, lcl_JAMSHJ010000007.1_prot_KAI5388394.1_5990, lcl_JAMSHJ010000007.1_prot_KAI5388395.1_5992, lcl_JAMSHJ010000007.1_prot_KAI5388396.1_5991, KIW84_010283, lcl_JAMSHJ010000001.1_prot_KAI5440752.1_428, lcl_JAMSHJ010000001.1_prot_KAI5440753.1_429, lcl_JAMSHJ010000001.1_prot_KAI5440754.1_430, lcl_JAMSHJ010000005.1_prot_KAI5407947.1_5741, lcl_JAMSHJ010000005.1_prot_KAI5407948.1_5740, lcl_JAMSHJ010000007.1_prot_KAI5384409.1_2005, lcl_JAMSHJ010000001.1_prot_KAI5443860.1_3535, lcl_JAMSHJ010000006.1_prot_KAI5397783.1_5136, lcl_JAMSHJ010000001.1_prot_KAI5443859.1_3536